Generated by homology with MetaCyc database (JunGeng/Microbiota-D3): 5-aminoimidazole ribonucleotide biosynthesis II
Organism: Parabacteroides merdae ATCC 43184
3 reactions and 3 genes.

reaction | equation | compartment | EC | gene rule | PMID
phosphoribosylaminemdashglycine ligase;phosphoribosylglycinamidine synthetase;phosphoribosylglycinamide ligase | 5-phospho-beta-D-ribosylamine + ATP + glycine => N1-(5-phospho-beta-D-ribosyl)glycinamide + ADP + H+ + phosphate | system | 6.3.4.13 | purD [WP_005639736.1] | -
phosphoribosylglycinamide formyltransferase | N1-(5-phospho-beta-D-ribosyl)glycinamide + ATP + formate => N2-formyl-N1-(5-phospho-beta-D-ribosyl)glycinamide + ADP + H+ + phosphate | system | - | purT [WP_005650442.1] | -
phosphoribosylformylglycinamidine synthase;phosphoribosylformylglycinamide synthetase;phosphoribosylformylglycinamidine synthetase | N2-formyl-N1-(5-phospho-beta-D-ribosyl)glycinamide + ATP + L-glutamine + H2O => 2-(formamido)-N1-(5-phospho-beta-D-ribosyl)acetamidine + ADP + L-glutamate + H+ + phosphate | system | 6.3.5.3 | purL [WP_005634157.1] | -

Genes: purD, purT, purL